Tryptophan metabolism in Bacillus cereus AH1273
Subsystem of AGORA2 Bacillus cereus AH1273, a genome-scale metabolic model of Bacillus cereus AH1273, version 2.01. It holds 15 reactions and 18 genes.

reaction | equation | compartment | EC | gene rule | PMID
ACACT1r: Acetyl Coenzyme A C-Acetyltransferase | 2 Acetyl-CoA <=> Acetoacetyl-CoA + CoA | cytosol | 2.3.1.9 | BCERE0030_RS25110 or (BCERE0030_RS14375 or BCERE0030_RS18610 or BCERE0030_RS16795 or BCERE0030_RS23575) or (BCERE0030_RS23575 or BCERE0030_RS18610 or BCERE0030_RS16795 or BCERE0030_RS14375) | -
ANS: anthranilate synthase | chorismate + L-glutamine => anthranilate + L-glutamate + H+ + Pyruvate | cytosol | 4.1.3.27 | BCERE0030_RS05955 and BCERE0030_RS05960 | -
ANPRT: anthranilate phosphoribosyltransferase | anthranilate + 5-Phospho-alpha-D-ribose 1-diphosphate => Diphosphate + N-(5-Phospho-D-ribosyl)anthranilate | cytosol | 2.4.2.18 | BCERE0030_RS05965 | -
PRAI: phosphoribosylanthranilate isomerase | N-(5-Phospho-D-ribosyl)anthranilate <=> 1-(2-Carboxyphenylamino)-1-deoxy-D-ribulose 5-phosphate | cytosol | 5.3.1.24 | BCERE0030_RS05975 | -
IGPS: indole-3-glycerol-phosphate synthase | 1-(2-Carboxyphenylamino)-1-deoxy-D-ribulose 5-phosphate + H+ => C-(3-Indolyl)-glycerol 3-phosphate + CO2 + H2O | cytosol | 4.1.1.48 | BCERE0030_RS05970 | -
TRPS1: tryptophan synthase (indoleglycerol phosphate) | C-(3-Indolyl)-glycerol 3-phosphate + L-serine => Glyceraldehyde 3-phosphate + H2O + L-tryptophan | cytosol | 4.2.1.20 | BCERE0030_RS05980 and BCERE0030_RS05985 | -
TRPS3r: (1S,2R)-1-C-(indol-3-yl)glycerol 3-phosphate | C-(3-Indolyl)-glycerol 3-phosphate <=> Glyceraldehyde 3-phosphate + Indole | cytosol | 4.2.1.20 | BCERE0030_RS05985 and BCERE0030_RS05980 | -
TRPS2: tryptophan synthase (indole) | Indole + L-serine => H2O + L-tryptophan | cytosol | 4.2.1.122, 4.2.1.20 | BCERE0030_RS05985 and BCERE0030_RS05980 | -
L_TRPCOO: Tryptophan 2-monooxygenase | O2 + L-tryptophan => CO2 + H2O + Indole-3-acetamide | cytosol | 1.13.12.3 | BCERE0030_RS09650 or BCERE0030_RS09205 | -
TRPO2: L-Tryptophan:Oxygen 2, 3-Oxidoreductase (Decyclizing) | O2 + L-tryptophan => N-formyl-L-kynurenine | cytosol | 1.13.11.11, 1.13.11.52 | BCERE0030_RS13285 | -
FKYNH: N-Formyl-L-Kynurenine Amidohydrolase | N-formyl-L-kynurenine + H2O => L-kynurenine + Formate + H+ | cytosol | 3.5.1.9 | BCERE0030_RS13280 | -
ANS2: anthranilate synthase 2 | chorismate + Ammonium => anthranilate + H2O + H+ + Pyruvate | cytosol | 4.1.3.27 | BCERE0030_RS05955 and BCERE0030_RS05960 | -
HKYNH: 3-Hydroxy-L-Kynurenine Hydrolase | H2O + 3-hydroxy-L-kynurenine => 3-hydroxyanthranilate + L-alanine | cytosol | 3.7.1.3 | BCERE0030_RS13275 | -
3HAO: 3-Hydroxyanthranilate 3, 4-Dioxygenase | 3-hydroxyanthranilate + O2 => cis,cis-2-amino-3-(3-oxoprop-1-enyl)but-2-enedioate + H+ | cytosol | 1.13.11.6 | BCERE0030_RS09885 | -
QUILSYN: Quinolinate Synthase (Eukaryotic) | cis,cis-2-amino-3-(3-oxoprop-1-enyl)but-2-enedioate => H2O + H+ + quinolinate(2-) | cytosol | - | BCERE0030_RS09885 | -